Pathway: Citrate cycle (TCA cycle) - Clostridium botulinum B Eklund 17B (NRP)
KEGG pathway cbk00020
Organism: Clostridium botulinum B Eklund 17B (NRP) (Prokaryotes > Bacteria > Clostridia > Clostridium)
Genes are placed on KEGG's reference pathway by orthology. The organism may not use every step.
Class: Metabolism > Carbohydrate metabolism

The citrate cycle (TCA cycle, Krebs cycle) is an important aerobic pathway for the final steps of the oxidation of carbohydrates and fatty acids. The cycle starts with acetyl-CoA, the activated form of acetate, derived from glycolysis and pyruvate oxidation for carbohydrates and from beta oxidation of fatty acids. The two-carbon acetyl group in acetyl-CoA is transferred to the four-carbon compound of oxaloacetate to form the six-carbon compound of citrate. In a series of reactions two carbons in citrate are oxidized to CO2 and the reaction pathway supplies NADH for use in the oxidative phosphorylation and other metabolic processes. The pathway also supplies important precursor metabolites including 2-oxoglutarate. At the end of the cycle the remaining four-carbon part is transformed back to oxaloacetate. According to the genome sequence data, many organisms seem to lack genes for the full cycle, but contain genes for specific segments.

[Citrate cycle, first carbon oxidation, oxaloacetate => 2-oxoglutarate (module M00010, partly present)]
1) Oxaloacetate + Acetyl-CoA <=> Citrate. Reaction R00351. No gene is listed for this step.
2) Citrate <=> Isocitrate. Citrate <=> cis-Aconitate + H2O (R01325, EC 4.2.1.3). Catalysed by aconitate hydratase: CLL_A0129. Then: Isocitrate <=> cis-Aconitate + H2O (R01900, EC 4.2.1.3). Catalysed by aconitate hydratase: CLL_A0129. Alternatively: Citrate <=> Isocitrate (R01324, EC 4.2.1.3). Catalysed by aconitate hydratase: CLL_A0129.
3) Isocitrate => 2-Oxoglutarate. Isocitrate + NADP+ <=> Oxalosuccinate + NADPH + H+ (R01899, EC 1.1.1.42). Catalysed by isocitrate dehydrogenase: CLL_A2649. Then: Oxalosuccinate <=> 2-Oxoglutarate + CO2 (R00268, EC 1.1.1.42). Catalysed by isocitrate dehydrogenase: CLL_A2649. Alternatively: Isocitrate + NADP+ <=> 2-Oxoglutarate + CO2 + NADPH + H+ (R00267, EC 1.1.1.42). Catalysed by isocitrate dehydrogenase: CLL_A2649.

[Further reactions]
- Enzyme N6-(dihydrolipoyl)lysine <=> Enzyme N6-(lipoyl)lysine. Enzyme N6-(dihydrolipoyl)lysine + NAD+ <=> Enzyme N6-(lipoyl)lysine + NADH + H+ (R07618, EC 1.8.1.4). Catalysed by dihydrolipoyl dehydrogenase: lpdA (CLL_A3389).
- Fumarate <=> (S)-Malate. (S)-Malate <=> Fumarate + H2O (R01082, EC 4.2.1.2). Catalysed by fumarate hydratase subunit alpha: CLL_A0278; fumarate hydratase subunit beta: fumB (CLL_A0279).
- Pyruvate <=> Acetyl-CoA. 2 Reduced ferredoxin + Acetyl-CoA + CO2 + 2 H+ <=> 2 Oxidized ferredoxin + Pyruvate + CoA (R01196, EC 1.2.7.1). Catalysed by pyruvate-ferredoxin/flavodoxin oxidoreductase: nifJ (CLL_A0790), nifJ (CLL_A2353).
- Pyruvate => Oxaloacetate. ATP + Pyruvate + HCO3- <=> ADP + Orthophosphate + Oxaloacetate (R00344, EC 6.4.1.1). Catalysed by pyruvate carboxylase: pyc (CLL_A1699).

[Compounds on the reference map, across all species]
Pyruvate; Acetyl-CoA; 2-Oxoglutarate; Oxaloacetate; Succinate; Thiamin diphosphate; Phosphoenolpyruvate; Succinyl-CoA; Fumarate; (S)-Malate; Citrate; Isocitrate; cis-Aconitate; 2-(alpha-Hydroxyethyl)thiamine diphosphate; Oxalosuccinate; 3-Carboxy-1-hydroxypropyl-ThPP; Enzyme N6-(lipoyl)lysine; Enzyme N6-(dihydrolipoyl)lysine; [Dihydrolipoyllysine-residue succinyltransferase] S-succinyldihydrolipoyllysine; [Dihydrolipoyllysine-residue acetyltransferase] S-acetyldihydrolipoyllysine

[Modules complete in this genome]
- Pyruvate oxidation, pyruvate => acetyl-CoA (M00307)

[Related pathways]
- Glycolysis / Gluconeogenesis; Ascorbate and aldarate metabolism; Fatty acid biosynthesis; Fatty acid degradation; Oxidative phosphorylation; Arginine biosynthesis; Alanine, aspartate and glutamate metabolism; Valine, leucine and isoleucine degradation; Tyrosine metabolism; D-Amino acid metabolism; Glyoxylate and dicarboxylate metabolism
